SRR9206104.asm1 (Gibbons-Lab/2021_microbiome_course_data): Glyoxylate Metabolism
Organism: an organism or community that the file does not name
4 reactions and 3 genes.
The model file names no subsystems; reactions are grouped by the subsystem or pathway that their identifiers have in BiGG, VMH, KEGG or MetaCyc, so a group may be only a fragment of its pathway.

1. Dehydroglycine Hydratase (DHGLYH)
   Dehydroglycine + H2O + H+ → Glyoxylate + Ammonium  (cytosol)
   Genes: none (spontaneous)

2. Glyoxalate carboligase (GLXCL), EC 4.1.1.47
   2 Glyoxylate + H+ → 2-Hydroxy-3-oxopropanoate + CO2  (cytosol)
   Genes: k141_398_41

3. Glycolate dehydrogenase (NAD) (GLYCLTDx), EC 1.1.1.26, 1.1.1.29, 1.1.1.79
   Glyoxylate + H+ + NADH → Glycolate + NAD+  (cytosol)
   Genes: k141_1085_18 or k141_466_67

4. Glycolate dehydrogenase (NADP) (GLYCLTDy), EC 1.1.1.79
   Glyoxylate + H+ + NADPH → Glycolate + NADP+  (cytosol)
   Genes: k141_1085_18 or k141_466_67